Fructose and mannose metabolism in Staphylococcus warneri
Subsystem of 1292.160 (emmamglass/Bacterial_Pathogens_GENRE_Database), a genome-scale metabolic model of Staphylococcus warneri. It holds 10 reactions and 14 genes.
The model file names no subsystems; reactions are grouped by the subsystem or pathway that their identifiers have in BiGG, VMH, KEGG or MetaCyc, so a group may be only a fragment of its pathway.
Identifiers like ful:C4N20_04100 are KEGG genes, often of other species, which seem to stand in for this genome's matching genes.

1. Mannose-1-Phosphate Guanylyltransferase, EC 2.7.7.13
   D-Mannose1-phosphate + GTP → GDP-mannose + PPi  (cytosol)
   Genes: ful:C4N20_04100

2. D-Allose-6-Phosphate Aldose-Ketose-Isomerase, EC 5.3.1.-
   D-Allose 6-phosphate ⇌ Allulose 6-phosphate  (cytosol)
   Genes: pcay:FRD00_24375 or tmt:Tmath_0186

3. Protein-N(pai)-phosphohistidine:sugar N(pai)-phosphotransferase, EC 2.7.1.69
   D-Mannitol + Protein N-pros-phosphohistidine ⇌ 1-O-phosphonato-D-mannitol + Protein histidine  (cytosol)
   Genes: sdo:SD1155_00480 or dat:HRM2_08670 or sdo:SD1155_00470

4. Protein-N(pai)-phosphohistidine:sugar N(pai)-phosphotransferase, EC 2.7.1.69
   D-Fructose + Protein N-pros-phosphohistidine ⇌ D-fructose-1-phosphate + Protein histidine  (cytosol)
   Genes: swa:A284_09805

5. D-Fructose 1-phosphate D-glyceraldehyde-3-phosphate-lyase, EC 4.1.2.13
   D-fructose-1-phosphate ⇌ D-Glyceraldehyde + Glycerone-phosphate  (cytosol)
   Genes: sdo:SD1155_02810 or sdo:SD1155_00335

6. Fructose-1-Phosphate Kinase, EC 2.7.1.56
   ATP + D-fructose-1-phosphate ⇌ ADP + H+ + D-fructose-1,6-bisphosphate  (cytosol)
   Genes: swa:A284_09810

7. ATP:D-fructose 6-phosphotransferase, EC 2.7.1.1, 2.7.1.4
   ATP + D-Fructose ⇌ 6-O-phosphonato-beta-D-fructofuranose + ADP + H+  (cytosol)
   Genes: swa:A284_04245

8. D-mannose-6-phosphate aldose-ketose-isomerase, EC 5.3.1.8
   D-mannose-6-phosphate ⇌ 6-O-phosphonato-beta-D-fructofuranose  (cytosol)
   Genes: sdo:SD1155_00430

9. D-Mannitol-1-Phosphate:Nad+ 5-Oxidoreductase, EC 1.1.1.140
   NAD + D-mannitol-1-phosphate ⇌ NADH + H+ + 6-O-phosphonato-beta-D-fructofuranose  (cytosol)
   Genes: sdo:SD1155_00485

10. D-sorbitol-6-phosphate:NAD 2-oxidoreductase, EC 1.1.1.140
   D-mannitol-1-phosphate + NAD ⇌ NADH + H+ + D-fructose-6-phosphate  (cytosol)
   Genes: ptl:AOT13_18785